A KEGG organism pathway
Organism: Caulobacter sp. FWC26 (Prokaryotes > Bacteria > Alphaproteobacteria > Caulobacter)
The steps and any description are KEGG's general ones. This genome's genes are matched to them by orthology.
Only part of this genome's gene assignments is listed here.

[Genes]
* pnp (CSW63_01765): polyribonucleotide nucleotidyltransferase [K00962; EC 2.7.7.8]
* ruvC (CSW63_19930): crossover junction endodeoxyribonuclease RuvC [K01159; EC 3.1.21.10]
* CSW63_11720: replicative DNA helicase [K02314; EC 5.6.2.3]
* CSW63_06190: DNA primase [K02316; EC 2.7.7.101]
* polA (CSW63_02755): DNA polymerase I [K02335; EC 2.7.7.7]
* CSW63_12675: DNA polymerase III subunit alpha [K02337; EC 2.7.7.7]
* CSW63_21825: DNA polymerase III subunit beta [K02338; EC 2.7.7.7]
* CSW63_11850: DNA polymerase III subunit chi [K02339; EC 2.7.7.7]
* CSW63_23130: DNA polymerase III subunit delta [K02340; EC 2.7.7.7]
* CSW63_12210: DNA polymerase III subunit delta' [K02341; EC 2.7.7.7]
* CSW63_00175: 3'-5' exonuclease [K02342; EC 2.7.7.7]
* CSW63_13740: 3'-5' exonuclease [K02342; EC 2.7.7.7]
* dnaQ (CSW63_23215): DNA polymerase III subunit epsilon [K02342; EC 2.7.7.7]
* CSW63_21220: DNA polymerase III subunit gamma/tau [K02343; EC 2.7.7.7]
* ssb (CSW63_00250): single-stranded DNA-binding protein [K03111]
* ssb (CSW63_13010): single-stranded DNA-binding protein [K03111]
* ruvA (CSW63_19925): holliday junction DNA helicase RuvA [K03550]
* ruvB (CSW63_19920): Holliday junction branch migration DNA helicase RuvB [K03551; EC 5.6.2.4]
* recA (CSW63_17140): recombination protein RecA [K03553]
* recO (CSW63_10730): DNA repair protein RecO (recombination protein O) [K03584]
* recF (CSW63_21840): DNA replication and repair protein RecF [K03629]
* recN (CSW63_10480): DNA repair protein RecN (Recombination protein N) [K03631]
* recQ (CSW63_02740): DNA helicase RecQ [K03654; EC 5.6.2.4]
* recG (CSW63_13150): ATP-dependent DNA helicase RecG [K03655; EC 5.6.2.4]
* CSW63_10525: DNA helicase II [K03657; EC 5.6.2.4]
* CSW63_20815: primosomal protein N' [K04066; EC 5.6.2.4]
* recR (CSW63_21210): recombination protein RecR [K06187]
* recJ (CSW63_13825): single-stranded-DNA-specific exonuclease [K07462; EC 3.1.-.-]
* addA (CSW63_02300): double-strand break repair helicase AddA [K16898; EC 5.6.2.4, 3.1.-.-]
* addB (CSW63_02310): double-strand break repair protein AddB [K16899; EC 5.6.2.4, 3.1.-.-]

This pathway is Homologous recombination - Caulobacter sp. FWC26.
KEGG pathway cauf03440
Class: Genetic Information Processing > Replication and repair
